Cardiolipin Biosynthesis CL(18:1(9Z)/22:6(4Z,7Z,10Z,13Z,16Z,19Z)/18:4(6Z,9Z,12Z,15Z)/18:2(9Z,12Z)) (SMP0293842, PW299469)

Organism: Mus musculus
Category: Metabolite Pathway / Metabolic
Propagated by homology from PW218016

Reactions among these elements
1. Dihydroxyacetone phosphate + NADH => Glycerol 3-phosphate + NAD; catalysed by Glycerol-3-phosphate dehydrogenase [NAD(+)], cytoplasmic (Gpd1)
2. Oleoyl-CoA + Glycerol 3-phosphate => Coenzyme A + LysoPA(18:1(9Z)/0:0); catalysed by Glycerol-3-phosphate acyltransferase (Gpam), glycerol-3-phosphate acyltransferase
3. LysoPA(18:1(9Z)/0:0) + Docosahexaenoyl-CoA => PA(18:1(9Z)/22:6(4Z,7Z,10Z,13Z,16Z,19Z)) + Coenzyme A; catalysed by 1-Acyl-sn-glycerol-3-phosphate acyltransferase epsilon (Agpat5)
4. Cytidine triphosphate + PA(18:1(9Z)/22:6(4Z,7Z,10Z,13Z,16Z,19Z)) => Pyrophosphate + CDP-DG(18:1(9Z)/22:6(4Z,7Z,10Z,13Z,16Z,19Z)); catalysed by Phosphatidate cytidylyltransferase 2 (Cds2)
5. CDP-DG(18:1(9Z)/22:6(4Z,7Z,10Z,13Z,16Z,19Z)) + Glycerol 3-phosphate => PGP(18:1(9Z)/22:6(4Z,7Z,10Z,13Z,16Z,19Z)) + Cytidine monophosphate; catalysed by CDP-diacylglycerol--glycerol-3-phosphate 3-phosphatidyltransferase, mitochondrial (Pgs1)

Proteins
Glycerol-3-phosphate dehydrogenase [NAD(+)], cytoplasmic (Gpd1, P13707); Glycerol-3-phosphate dehydrogenase [NAD(+)], cytoplasmic (Gpd1, Q5DTS5); 1-Acyl-sn-glycerol-3-phosphate acyltransferase epsilon (Agpat5, Q9D1E8); 1-acyl-sn-glycerol-3-phosphate acyltransferase epsilon (Agpat5, Q8CGN6); Phosphatidate cytidylyltransferase 2 (Cds2, Q99L43); Phosphatidate cytidylyltransferase 2 (Cds2, Q6NSU1); CDP-diacylglycerol--glycerol-3-phosphate 3-phosphatidyltransferase, mitochondrial (Pgs1, Q8BHF7); CDP-diacylglycerol--glycerol-3-phosphate 3-phosphatidyltransferase, mitochondrial (Pgs1, Q8R4R7); Phosphatidylglycerophosphatase and protein-tyrosine phosphatase 1 (Ptpmt1, Q66GT5); Phosphatidylglycerophosphatase and protein-tyrosine phosphatase 1 (Ptpmt1, Q9D622); Glycerol-3-phosphate acyltransferase; Cardiolipin synthase

Genes in the diagram
Gpam, Crls1

Metabolites
CDP-DG(18:1(9Z)/22:6(4Z,7Z,10Z,13Z,16Z,19Z)); Coenzyme A; Cytidine monophosphate; Cytidine triphosphate; Dihydroxyacetone phosphate; Docosahexaenoyl-CoA; Glycerol 3-phosphate; Hydrogen Ion; LysoPA(18:1(9Z)/0:0); NAD; NADH; Oleoyl-CoA; PA(18:1(9Z)/22:6(4Z,7Z,10Z,13Z,16Z,19Z)); PG(16:0/16:0); PGP(18:1(9Z)/22:6(4Z,7Z,10Z,13Z,16Z,19Z)); Phosphate; Pyrophosphate; Water

Description
Cardiolipin (CL) is an important component of the inner mitochondrial membrane where it constitutes about 20% of the total lipid composition. It is essential for the optimal function of numerous enzymes that are involved in mitochondrial energy metabolism (Wikipedia). Cardiolipin biosynthesis occurs mainly in the mitochondria, but there also exists an alternative synthesis route for CDP-diacylglycerol that takes place in the endoplasmic reticulum. This second route may supplement this pathway. All membrane-localized enzymes are coloured dark green in the image. First, dihydroxyacetone phosphate (or glycerone phosphate) from glycolysis is used by the cytosolic enzyme glycerol-3-phosphate dehydrogenase [NAD(+)] to synthesize sn-glycerol 3-phosphate. Second, the mitochondrial outer membrane enzyme glycerol-3-phosphate acyltransferase esterifies an acyl-group to the sn-1 position of sn-glycerol 3-phosphate to form 1-acyl-sn-glycerol 3-phosphate (lysophosphatidic acid or LPA). Third, the enzyme 1-acyl-sn-glycerol-3-phosphate acyltransferase converts LPA into phosphatidic acid (PA or 1,2-diacyl-sn-glycerol 3-phosphate) by esterifying an acyl-group to the sn-2 position of the glycerol backbone. PA is then transferred to the inner mitochondrial membrane to continue cardiolipin synthesis. Fourth, magnesium-dependent phosphatidate cytidylyltransferase catalyzes the conversion of PA into CDP-diacylglycerol. Fifth, CDP-diacylglycerol--glycerol-3-phosphate 3-phosphatidyltransferase synthesizes phosphatidylglycerophosphate (PGP). Sixth, phosphatidylglycerophosphatase and protein-tyrosine phosphatase dephosphorylates PGP to form phosphatidylglycerol (PG). Last, cardiolipin synthase catalyzes the synthesis of cardiolipin by transferring a phosphatidyl group from a second CDP-diacylglycerol to PG. It requires a divalent metal cation cofactor.

References
PMID 3027100, PMID 3755721, PMID 3015943, PMID 1721057, PMID 16682971, PMID 16141072